A KEGG organism pathway
Organism: Enterococcus faecalis V583 (Prokaryotes > Bacteria > Bacilli > Enterococcus)
Derived from the reference map by orthology, which does not show that the pathway is active here.

Genes:
* EF2198: glycosyl transferase, group 4 family protein [K02851; EC 2.7.8.33, 2.7.8.35]

This pathway is O-Antigen repeat unit biosynthesis - Enterococcus faecalis V583.
KEGG pathway efa00542
Class: Metabolism > Glycan biosynthesis and metabolism

O-antigen is a repetitive glycan polymer synthesized as the most variable part in the lipopolysaccharide (LPS) biosynthesis (map00541). Structural diversity of O-antigen repeat units results from genetic diversity as summarized here for completely sequenced Escherichia coli genomes, many of which are for pathogenic strains.
